O-Antigen nucleotide sugar biosynthesis - Streptomyces sp. FR-008
KEGG pathway stfr00541
Organism: Streptomyces sp. FR-008 (Prokaryotes > Bacteria > Actinomycetota > Streptomyces)
Projected from a reference pathway through KEGG orthologs, so not all of it need apply to this organism.
Only part of this genome's gene assignments is listed here.
Class: Metabolism > Glycan biosynthesis and metabolism

Reactions:
* UDP-glucose => UDP-glucuronate. UDP-glucose + H2O + 2 NAD+ <=> UDP-glucuronate + 2 NADH + 2 H+ (R00286, EC 1.1.1.22). Catalysed by UDPglucose 6-dehydrogenase: SFR_2488.
* N-Acetyl-D-mannosamine 6-phosphate <=> N-Acetylneuraminate 9-phosphate. N-Acetylneuraminate 9-phosphate + Orthophosphate <=> N-Acetyl-D-mannosamine 6-phosphate + Phosphoenolpyruvate + H2O (R04435, EC 2.5.1.56). Catalysed by N-acetylneuraminate synthase: SFR_4664.
* N-Acetyl-D-mannosamine => N-Acetylneuraminate. N-Acetylneuraminate + Orthophosphate <=> N-Acetyl-D-mannosamine + Phosphoenolpyruvate + H2O (R01804, EC 2.5.1.56). Catalysed by N-acetylneuraminate synthase: SFR_4664.
* D-Mannose 1-phosphate <=> GDP-mannose. GTP + D-Mannose 1-phosphate <=> Diphosphate + GDP-mannose (R00885, EC 2.7.7.13). Catalysed by mannose-1-phosphate guanylyltransferase / phosphomannomutase: SFR_6343.
* N-Acetyl-alpha-D-glucosamine 1-phosphate => UDP-N-acetyl-alpha-D-glucosamine. UTP + N-Acetyl-alpha-D-glucosamine 1-phosphate <=> Diphosphate + UDP-N-acetyl-alpha-D-glucosamine (R00416, EC 2.7.7.23). Catalysed by bifunctional UDP-N-acetylglucosamine pyrophosphorylase / glucosamine-1-phosphate N-acetyltransferase: SFR_2614.
